Generated by homology with MetaCyc database (JunGeng/Microbiota-D3), a genome-scale metabolic model of Clostridiales bacterium: subsystems with one or two reactions (part 5 of 5)

protein N-glycosylation processing phase (plants and animals)
1. Glc2Man9GlcNAc2 alpha-1,3-glucosidase, EC 3.2.1.207
   Glc2Man9GlcNAc2-proteins + H2O => alpha-D-glucopyranose + GlcMan9GlcNAc2-proteins  (system)
   Genes: WP_008724621.1
2. Glc1Man9GlcNAc2 alpha-1,3-glucosidase, EC 3.2.1.207
   GlcMan9GlcNAc2-proteins + H2O => alpha-D-glucopyranose + Man9GlcNAc2-proteins  (system)
   Genes: WP_008724621.1

protein N-glycosylation processing phase (yeast)
1. Glc2Man9GlcNAc2 alpha-1,3-glucosidase, EC 3.2.1.207
   Glc2Man9GlcNAc2-proteins + H2O => alpha-D-glucopyranose + GlcMan9GlcNAc2-proteins  (system)
   Genes: WP_008724621.1
2. Glc1Man9GlcNAc2 alpha-1,3-glucosidase, EC 3.2.1.207
   GlcMan9GlcNAc2-proteins + H2O => alpha-D-glucopyranose + Man9GlcNAc2-proteins  (system)
   Genes: WP_008724621.1

L-phenylalanine degradation IV (mammalian, via side chain)
1. phenylacetate-CoA ligase;phenylacetyl-CoA ligase, EC 6.2.1.30
   ATP + coenzyme A + phenylacetate => AMP + phenylacetyl-CoA + diphosphate  (system)
   Genes: WP_008719159.1 or WP_008719165.1 or WP_008720084.1

phenylacetate degradation I (aerobic)
1. phenylacetate-CoA ligase;phenylacetyl-CoA ligase, EC 6.2.1.30
   ATP + coenzyme A + phenylacetate => AMP + phenylacetyl-CoA + diphosphate  (system)
   Genes: WP_008719159.1 or WP_008719165.1 or WP_008720084.1

phenylacetate degradation II (anaerobic)
1. phenylacetate-CoA ligase;phenylacetyl-CoA ligase, EC 6.2.1.30
   ATP + coenzyme A + phenylacetate => AMP + phenylacetyl-CoA + diphosphate  (system)
   Genes: WP_008719159.1 or WP_008719165.1 or WP_008720084.1

NADH to dimethyl sulfoxide electron transfer
1. dimethyl sulfoxide reductase, EC 1.8.5.3
   dimethyl sulfoxide + MQH2 => dimethyl sulfide + Menaquinones + H2O  (system)
   Genes: WP_008716437.1 or WP_008723619.1 or WP_008724303.1 or WP_008726584.1

formate to dimethyl sulfoxide electron transfer
1. dimethyl sulfoxide reductase, EC 1.8.5.3
   dimethyl sulfoxide + MQH2 => dimethyl sulfide + Menaquinones + H2O  (system)
   Genes: WP_008716437.1 or WP_008723619.1 or WP_008724303.1 or WP_008726584.1

hydrogen to dimethyl sulfoxide electron transfer
1. dimethyl sulfoxide reductase, EC 1.8.5.3
   dimethyl sulfoxide + MQH2 => dimethyl sulfide + Menaquinones + H2O  (system)
   Genes: WP_008716437.1 or WP_008723619.1 or WP_008724303.1 or WP_008726584.1

Escherichia coli serotype O9a O-antigen biosynthesis
1. mannosyl-N-acetyl-alpha-D-glucosaminyl-diphospho-ditrans,octacis-undecaprenol 3-alpha-mannosyltransferase, EC 2.4.1.349
   alpha-D-mannosyl-(1rarr3)-N-acetyl-alpha-D-glucosaminyl-diphospho-ditrans,octacis-undecaprenol + GDP-alpha-D-mannose => alpha-D-mannosyl-(1rarr3)-alpha-D-mannosyl-(1rarr3)-N-acetyl-alpha-D-glucosaminyl-diphospho-ditrans,octacis-undecaprenol + GDP + H+  (system)
   Genes: WP_008721504.1
2. mannosyl-N-acetyl-alpha-D-glucosaminyl-diphospho-ditrans,octacis-undecaprenol 3-alpha-mannosyltransferase, EC 2.4.1.349
   alpha-D-mannosyl-(1rarr3)-alpha-D-mannosyl-(1rarr3)-N-acetyl-alpha-D-glucosaminyl-diphospho-ditrans,octacis-undecaprenol + GDP-alpha-D-mannose => alpha-D-mannosyl-(1rarr3)-alpha-D-mannosyl-(1rarr3)-alpha-D-mannosyl-(1rarr3)-N-acetyl-alpha-D-glucosaminyl-diphospho-ditrans,octacis-undecaprenol + GDP + H+  (system)
   Genes: WP_008721504.1

alginate biosynthesis II (bacterial)
1. acetyl donor transporter
   =>
   Genes: WP_008716189.1 or WP_008718270.1 or WP_008720290.1 or WP_040382059.1

D-threonate degradation
1. D-threonate 4-kinase, EC 2.7.1.219
   ATP + D-threonate => ADP + 4-phospho-D-threonate + H+  (system)
   Genes: WP_008720277.1

coenzyme B/coenzyme M regeneration V (formate-dependent)
1. formate:CoB-CoM heterodisulfide,ferredoxin reductase, EC 1.8.98.6
   CoB-CoM heterodisulfide + 2 formate + 2 Oxidized-ferredoxins => 2 CO2 + coenzyme B + coenzyme M + 2 Reduced-ferredoxins  (system)
   Genes: WP_083795182.1
   Evidence: PMID 24039260, 20534465

jasmonoyl-L-isoleucine inactivation
1. 12-hydroxyjasmonoyl-L-isoleucine hydrolase, EC 3.5.1.127
   (+)-7-epi-12-hydroxyjasmonoyl-L-isoleucine + H2O => cis-tuberonic acid + L-isoleucine  (system)
   Genes: WP_008718889.1 or WP_025485590.1

D-altritol and galactitol degradation
1. tagatose kinase, EC 2.7.1.101
   ATP + keto-D-tagatose => ADP + keto-D-tagatose 6-phosphate + H+  (system)
   Genes: WP_083795296.1

dapdiamides biosynthesis
1. N-[(2S)-2-amino-2-carboxyethyl]-L-glutamate dehydrogenase, EC 1.5.1.51
   N-[(2S)-2-amino-2-carboxyethyl]-L-glutamate + NAD+ + H2O => 2-oxoglutarate + L-2,3-diaminopropanoate + NADH + H+  (system)
   Genes: WP_008716436.1

staphyloferrin B biosynthesis
1. N-[(2S)-2-amino-2-carboxyethyl]-L-glutamate dehydrogenase, EC 1.5.1.51
   N-[(2S)-2-amino-2-carboxyethyl]-L-glutamate + NAD+ + H2O => 2-oxoglutarate + L-2,3-diaminopropanoate + NADH + H+  (system)
   Genes: WP_008716436.1

S-methyl-5'-thioadenosine degradation III
1. 5-methylthioadenosine deaminase;S-methyl-5'-thioadenosine deaminase, EC 3.5.4.31
   S-methyl-5'-thioadenosine + H+ + H2O => S-methyl-5'-thioinosine + ammonium  (system)
   Genes: WP_040380013.1 or WP_050927285.1

poly(ribitol phosphate) wall teichoic acid biosynthesis I (B. subtilis)
1. teichoic acid transporter
   ATP + H2O => ADP + H+ + phosphate  (system)
   Genes: WP_008719914.1 or WP_025485468.1 or WP_040382747.1

poly(ribitol phosphate) wall teichoic acid biosynthesis II (S. aureus)
1. polyisoprenyl-teichoic acid--peptidoglycan teichoic acid transferase
   ditrans,octacis-undecaprenyldiphospho-N-acetyl-(N-acetylglucosaminyl)muramoyl-L-alanyl-gamma-D-isoglutaminyl-L-lysyl-(glycyl)5-D-alanyl-D-alanine + 4-O-[4-O-(D-alanyl)-2-O-(N-acetyl-glucosaminyl)-ribityl phosphate]n-(ribityl)-[di-(2R)-glycerophospho]-N-acetyl-beta-D-mannosaminyl-(1->4)-N-acetyl-alpha-D-glucosaminyl-diphospho-ditrans,octacis-undecaprenol + H2O => di-trans,octa-cis-undecaprenyl phosphate + 2 H+ + Rbo-P-Teichoic-aureus-peptidoglycan + di-trans,octa-cis-undecaprenyl diphosphate  (system)
   Genes: WP_040382785.1

L-ascorbate degradation I (bacterial, anaerobic)
1. L-ribulose-5-phosphate 3-epimerase, EC 5.1.3.22
   L-xylulose 5-phosphate => L-ribulose 5-phosphate  (system)
   Genes: WP_008723502.1
2. L-ribulose-5-phosphate 4-epimerase, EC 5.1.3.4
   L-ribulose 5-phosphate <=> D-xylulose 5-phosphate  (system)
   Genes: WP_008722423.1

ribose phosphorylation
1. ribokinase, EC 2.7.1.15
   ATP + D-Ribose => ADP + ribose-5-phosphate + H+  (system)
   Genes: WP_008718267.1 or WP_008718999.1 or WP_008719919.1 or WP_008719931.1 or WP_008721563.1 or WP_008722068.1 or WP_008723669.1

5,6-dimethylbenzimidazole biosynthesis I (aerobic)
1. riboflavin kinase, EC 2.7.1.26
   ATP + riboflavin => ADP + FMN + H+  (system)
   Genes: WP_008723027.1

roseoflavin biosynthesis
1. riboflavin kinase, EC 2.7.1.26
   ATP + riboflavin => ADP + FMN + H+  (system)
   Genes: WP_008723027.1

6-methylpretetramide biosynthesis
1. malonamoyl-CoA synthetase
   ATP + L-glutamine + malonyl-CoA + H2O => AMP + malonamoyl-CoA + L-glutamate + diphosphate + H+  (system)
   Genes: WP_008724990.1

oleandomycin activation/inactivation
1. glucosyl-oleandomycin-exporting ATPase, EC 7.6.2.2
   ATP + H2O => ADP + H+ + phosphate  (system)
   Genes: WP_008716247.1 or WP_008723920.1 or WP_008723929.1 or WP_025482082.1 or WP_040382016.1 or WP_040382119.1 or WP_040382188.1

L-rhamnose degradation I
1. rhamnulokinase, EC 2.7.1.5
   ATP + CPD-16567 => ADP + H+ + L-rhamnulose 1-phosphate  (system)
   Genes: WP_008722228.1

dissimilatory sulfate reduction I (to hydrogen sufide))
1. dissimilatory sulfite reductase, EC 1.8.99.5
   A(H2) + DsrC-L-Cysteine + 2 H+ + sulfite => an oxidized electron carrier + DsrC-trisulfides + 3 H2O  (system)
   Genes: WP_008724972.1 or WP_008724975.1 or WP_008726105.1 or WP_008726107.1

superpathway of tetrathionate reduction (Salmonella typhimurium)
1. dissimilatory sulfite reductase, EC 1.8.99.5
   A(H2) + DsrC-L-Cysteine + 2 H+ + sulfite => an oxidized electron carrier + DsrC-trisulfides + 3 H2O  (system)
   Genes: WP_008724972.1 or WP_008724975.1 or WP_008726105.1 or WP_008726107.1

superpathway of thiosulfate metabolism (Desulfovibrio sulfodismutans)
1. dissimilatory sulfite reductase, EC 1.8.99.5
   A(H2) + DsrC-L-Cysteine + 2 H+ + sulfite => an oxidized electron carrier + DsrC-trisulfides + 3 H2O  (system)
   Genes: WP_008724972.1 or WP_008724975.1 or WP_008726105.1 or WP_008726107.1

erythritol degradation II
1. D-erythrulose kinase, EC 2.7.1.210
   ATP + D-erythrulose => ADP + D-erythrulose 4-phosphate + H+  (system)
   Genes: WP_008724288.1 or WP_008726690.1
   Evidence: PMID 26560079

D-arabitol degradation
1. D-xylulokinase;xylulose kinase;D-xyulokinase;D-xylulose kinase, EC 2.7.1.17
   ATP + D-xylulose => ADP + H+ + D-xylulose 5-phosphate  (system)
   Genes: WP_008721069.1 or WP_083795196.1 or WP_083795256.1

D-xylose degradation I
1. D-xylulokinase;xylulose kinase;D-xyulokinase;D-xylulose kinase, EC 2.7.1.17
   ATP + D-xylulose => ADP + H+ + D-xylulose 5-phosphate  (system)
   Genes: WP_008721069.1 or WP_083795196.1 or WP_083795256.1

D-xylose degradation III
1. D-xylonate dehydratase, EC 4.2.1.82
   D-xylonate => 2-dehydro-3-deoxy-D-arabinonate + H2O  (system)
   Genes: WP_008718298.1 or WP_008719646.1 or WP_008724296.1 or WP_008726012.1 or WP_040380295.1 or WP_040382522.1

D-xylose degradation V
1. D-xylonate dehydratase, EC 4.2.1.82
   D-xylonate => 2-dehydro-3-deoxy-D-arabinonate + H2O  (system)
   Genes: WP_008718298.1 or WP_008719646.1 or WP_008724296.1 or WP_008726012.1 or WP_040380295.1 or WP_040382522.1

xanthine and xanthosine salvage
1. xanthosine phosphorylase;purine nucleoside phosphorylase, EC 2.4.2.1
   phosphate + xanthosine => alpha-D-ribose-1-phosphate + xanthine  (system)
   Genes: WP_008724002.1 or WP_040381820.1
   Evidence: PMID 11337031, 12180982

benzoate fermentation (to acetate and cyclohexane carboxylate)
1. cyclohex-1-ene-1-carbonyl-CoA dehydrogenase, EC 1.3.8.10
   cyclohex-1-ene-1-carbonyl-CoA + ETF-Oxidized + H+ <=> cyclohex-1,5-diene-1-carbonyl-CoA + ETF-Reduced  (system)
   Genes: WP_008721362.1

allantoin degradation to glyoxylate II
1. ureidoglycolate amidohydrolase, EC 3.5.1.116
   (S)-ureidoglycolate + 2 H+ + H2O => 2 ammonium + CO2 + glyoxylate  (system)
   Genes: WP_040379343.1 or WP_083795155.1

pyrimidine nucleobases salvage I
1. uracil phosphoribosyltransferase, EC 2.4.2.9
   5-phospho-alpha-D-ribose 1-diphosphate + uracil => diphosphate + UMP  (system)
   Genes: WP_008716151.1

UDP-alpha-D-glucuronate biosynthesis (from UDP-glucose)
1. UDP-glucose 6-dehydrogenase;UDP-glucose dehydrogenase, EC 1.1.1.22
   UDP-alpha-D-glucose + 2 NAD+ + H2O => 2 NADH + 3 H+ + UDP-alpha-D-glucuronate  (system)
   Genes: WP_008718954.1 or WP_008721490.1 or WP_150846540.1

D-galactose detoxification
1. UDP-glucose 4-epimerase;UDP-galactose 4-epimerase;UDP-D-glucose/UDP-D-galactose 4-epimerase;UDP-glucose-4-epimerase, EC 5.1.3.2
   UDP-alpha-D-glucose <=> UDP-alpha-D-galactose  (system)
   Genes: WP_008716363.1

UDP-alpha-D-galactose biosynthesis
1. UDP-glucose 4-epimerase;UDP-galactose 4-epimerase;UDP-D-glucose/UDP-D-galactose 4-epimerase;UDP-glucose-4-epimerase, EC 5.1.3.2
   UDP-alpha-D-glucose <=> UDP-alpha-D-galactose  (system)
   Genes: WP_008716363.1

colanic acid building blocks biosynthesis
1. UDP-glucose 4-epimerase;UDP-galactose 4-epimerase;UDP-D-glucose/UDP-D-galactose 4-epimerase;UDP-glucose-4-epimerase, EC 5.1.3.2
   UDP-alpha-D-glucose <=> UDP-alpha-D-galactose  (system)
   Genes: WP_008716363.1

UDP-N-acetyl-D-galactosamine biosynthesis I
1. UDP-N-acetylglucosamine C4-epimerase;UDP-N-acetylgalactosamine 4-epimerase;UDP-N-acetylglucosamine 4-epimerase;UDP-N-acetylglucosamine 4'-epimerase;UDP-N-acetyl-glucosamine 4-epimerase, EC 5.1.3.7
   UDP-N-acetyl-alpha-D-glucosamine <=> UDP-N-acetyl-alpha-D-galactosamine  (system)
   Genes: WP_008716363.1

L-ascorbate biosynthesis V
1. UDP-glucuronate 4-epimerase;UDP-D-glucuronic acid 4-epimerase, EC 5.1.3.6
   UDP-alpha-D-glucuronate <=> UDP-alpha-D-galacturonate  (system)
   Genes: WP_008718952.1

UDP-alpha-D-galacturonate biosynthesis I (from UDP-D-glucuronate)
1. UDP-glucuronate 4-epimerase;UDP-D-glucuronic acid 4-epimerase, EC 5.1.3.6
   UDP-alpha-D-glucuronate <=> UDP-alpha-D-galacturonate  (system)
   Genes: WP_008718952.1

propane degradation I
1. isopropanol dehydrogenase;propan-2-ol dehydrogenase
   propan-2-ol + NAD+ <=> acetone + NADH + H+  (system)
   Genes: WP_008721948.1

propane degradation II
1. isopropanol dehydrogenase;propan-2-ol dehydrogenase
   propan-2-ol + NAD+ <=> acetone + NADH + H+  (system)
   Genes: WP_008721948.1

pentose phosphate pathway (oxidative branch) II
1. 6-phospho-3-hexuloisomerase, EC 5.3.1.27
   hexulose 6-phosphate <=> beta-D-fructofuranose 6-phosphate  (system)
   Genes: WP_008723500.1 or WP_008726660.1 or WP_008726661.1
2. hexulose-6-phosphate synthase;3-hexulose-6-phosphate formaldehyde lyase, EC 4.1.2.43
   hexulose 6-phosphate <=> formaldehyde + D-ribulose 5-phosphate  (system)
   Genes: WP_008723500.1 or WP_008726660.1 or WP_008726661.1

2,5-xylenol and 3,5-xylenol degradation
1. (R)-2-methylmalate hydro-lyase (2-methylmaleate-forming), EC 4.2.1.35
   (R)-citramalate <=> citraconate + H2O  (system)
   Genes: WP_008717004.1 or WP_008717005.1 or WP_008717050.1 or WP_008717052.1 or WP_008717054.1 or WP_008717055.1 or WP_008726502.1 or WP_050927251.1

calystegine biosynthesis
1. tropinone reductase;tropinone reductase (TR-II), EC 1.1.1.236
   NADPH + H+ + tropinone => NADP+ + pseudotropine  (system)
   Genes: WP_008720043.1

hyoscyamine and scopolamine biosynthesis
1. tropinone reductase, EC 1.1.1.206
   NADP+ + tropine <=> NADPH + H+ + tropinone  (system)
   Genes: WP_008719059.1 or WP_008726692.1

superpathway of hyoscyamine and scopolamine biosynthesis
1. tropinone reductase, EC 1.1.1.206
   NADP+ + tropine <=> NADPH + H+ + tropinone  (system)
   Genes: WP_008719059.1 or WP_008726692.1

Methanobacterium thermoautotrophicum biosynthetic metabolism
1. pyruvate carboxylase, EC 6.4.1.1
   ATP + hydrogencarbonate + pyruvate => ADP + oxaloacetate + H+ + phosphate  (system)
   Genes: WP_008718228.1 or WP_008719696.1 or WP_008726608.1

L-arginine degradation VI (arginase 2 pathway)
1. pyrroline-5-carboxylate reductase;PCA reductase, EC 1.5.1.2
   (S)-1-pyrroline-5-carboxylate + NADH-P-OR-NOP + 2 H+ => NAD(P)+ + L-proline  (system)
   Genes: WP_008719293.1
2. ornithine aminotransferase;ornithine delta-transaminase;ornithine delta-aminotransferase;ornithine-delta-aminotransferase, EC 2.6.1.13
   2-oxoglutarate + L-ornithine <=> L-glutamate + L-glutamate-5-semialdehyde  (system)
   Genes: WP_008721417.1

L-ornithine degradation II (Stickland reaction)
1. pyrroline-5-carboxylate reductase;PCA reductase, EC 1.5.1.2
   (S)-1-pyrroline-5-carboxylate + NADH-P-OR-NOP + 2 H+ => NAD(P)+ + L-proline  (system)
   Genes: WP_008719293.1
2. ornithine aminotransferase;ornithine delta-transaminase;ornithine delta-aminotransferase;ornithine-delta-aminotransferase, EC 2.6.1.13
   2-oxoglutarate + L-ornithine <=> L-glutamate + L-glutamate-5-semialdehyde  (system)
   Genes: WP_008721417.1

4-amino-2-methyl-5-diphosphomethylpyrimidine biosynthesis
1. phosphomethylpyrimidine synthase, EC 4.1.99.17
   5-amino-1-(5-phospho-beta-D-ribosyl)imidazole + S-Adenosyl-L-methionine => 4-amino-2-methyl-5-(phosphooxymethyl)pyrimidine + carbon monoxide + 5'-deoxyadenosine + formate + L-methionine + 3 H+  (system)
   Genes: WP_008716991.1
2. 4-amino-2-methyl-5-phosphomethylpyrimidine kinase;HMP-P kinase;4-amino-2-methyl-5-hydroxymethylpyrimidine phosphate kinase;hydroxymethylpyrimidine phosphate (HMP-P) kinase, EC 2.7.4.7
   4-amino-2-methyl-5-(phosphooxymethyl)pyrimidine + ATP => ADP + 4-amino-2-methyl-5-(diphosphooxymethyl)pyrimidine  (system)
   Genes: WP_040380413.1

4-amino-2-methyl-5-diphosphomethylpyrimidine biosynthesis (yeast)
1. 4-amino-2-methyl-5-phosphomethylpyrimidine kinase;HMP-P kinase;4-amino-2-methyl-5-hydroxymethylpyrimidine phosphate kinase;hydroxymethylpyrimidine phosphate (HMP-P) kinase, EC 2.7.4.7
   4-amino-2-methyl-5-(phosphooxymethyl)pyrimidine + ATP => ADP + 4-amino-2-methyl-5-(diphosphooxymethyl)pyrimidine  (system)
   Genes: WP_040380413.1
2. amidophosphoribosyltransferase;phosphoribosylpyrophosphate amidotransferase, EC 2.4.2.14
   5-phospho-beta-D-ribosylamine + L-glutamate + diphosphate <=> L-glutamine + 5-phospho-alpha-D-ribose 1-diphosphate + H2O  (system)
   Genes: WP_008725232.1 or WP_008725339.1

hydroxymethylpyrimidine salvage
1. HMP kinase;4-amino-2-methyl-5-hydroxymethylpyrimidine kinase;hydroxymethylpyrimidine (HMP) kinase, EC 2.7.1.49
   ATP + 4-amino-2-methyl-5-pyrimidinemethanol => ADP + 4-amino-2-methyl-5-(phosphooxymethyl)pyrimidine + H+  (system)
   Genes: WP_040380413.1
2. 4-amino-2-methyl-5-phosphomethylpyrimidine kinase;HMP-P kinase;4-amino-2-methyl-5-hydroxymethylpyrimidine phosphate kinase;hydroxymethylpyrimidine phosphate (HMP-P) kinase, EC 2.7.4.7
   4-amino-2-methyl-5-(phosphooxymethyl)pyrimidine + ATP => ADP + 4-amino-2-methyl-5-(diphosphooxymethyl)pyrimidine  (system)
   Genes: WP_040380413.1

L-cysteine biosynthesis IX (Trichomonas vaginalis)
1. phosphoserine transaminase;phosphoserine aminotransferase;3-phosphoserine aminotransferase, EC 2.6.1.52
   2-oxoglutarate + 3-phospho-L-serine <=> 3-phosphooxypyruvate + L-glutamate  (system)
   Genes: WP_025485743.1
2. D-3-phosphoglycerate dehydrogenase, EC 1.1.1.95
   3-phospho-D-glycerate + NAD+ <=> 3-phosphooxypyruvate + NADH + H+  (system)
   Genes: WP_008719478.1 or WP_008722207.1 or WP_040381214.1

L-serine biosynthesis I
1. phosphoserine transaminase;phosphoserine aminotransferase;3-phosphoserine aminotransferase, EC 2.6.1.52
   2-oxoglutarate + 3-phospho-L-serine <=> 3-phosphooxypyruvate + L-glutamate  (system)
   Genes: WP_025485743.1
2. D-3-phosphoglycerate dehydrogenase, EC 1.1.1.95
   3-phospho-D-glycerate + NAD+ <=> 3-phosphooxypyruvate + NADH + H+  (system)
   Genes: WP_008719478.1 or WP_008722207.1 or WP_040381214.1

PRPP biosynthesis
1. ribose-phosphate pyrophosphokinase;ribose-phosphate diphosphokinase, EC 2.7.6.1
   ATP + ribose-5-phosphate <=> AMP + H+ + 5-phospho-alpha-D-ribose 1-diphosphate  (system)
   Genes: WP_008719563.1

L-threonine biosynthesis
1. threonine synthase, EC 4.2.3.1
   O-phospho-L-homoserine + H2O => phosphate + L-threonine  (system)
   Genes: WP_008720068.1 or WP_040379852.1

L-threonine degradation III (to methylglyoxal)
1. threonine dehydrogenase;L-threonine dehydrogenase, EC 1.1.1.103
   NAD+ + L-threonine => L-2-amino-3-oxobutanoate + NADH + H+  (system)
   Genes: WP_008716033.1 or WP_008717142.1 or WP_008723178.1

L-threonine degradation V
1. L-threonine ammonia-lyase;threonine deaminase;threonine dehydratase;L-threonine deaminase, EC 4.3.1.19
   L-threonine => 2-oxobutanoate + ammonium  (system)
   Genes: WP_025487255.1

propanoyl CoA degradation I
1. propionyl-CoA carboxylase;propionyl CoA carboxylase, EC 6.4.1.3
   ATP + hydrogencarbonate + propanoyl-CoA <=> ADP + (S)-methylmalonyl-CoA + H+ + phosphate  (system)
   Genes: WP_008719700.1

fermentation to 2-methylbutanoate
1. propionate CoA-transferase;propanoate-CoA transferase, EC 2.8.3.1
   acetyl-CoA + propanoate <=> acetate + propanoyl-CoA  (system)
   Genes: WP_008717314.1 or WP_008717322.1 or WP_008724100.1 or WP_008726354.1

gadusol biosynthesis
1. 2-epi-5-epi-valiolone dehydrogenase
   2-epi-5-epi-valiolone + NAD+ => desmethyl gadusol + NADH + H+  (system)
   Genes: WP_008718631.1
2. desmethyl gadusol O-methyltransferase
   desmethyl gadusol + S-Adenosyl-L-methionine => S-adenosyl-L-homocysteine + gadusol + H+  (system)
   Genes: WP_008718631.1

thiamine salvage II
1. hydroxyethylthiazole kinase, EC 2.7.1.50
   ATP + 5-(2-hydroxyethyl)-4-methylthiazole => ADP + H+ + 4-methyl-5-(2-phosphooxyethyl)thiazole  (system)
   Genes: WP_008720366.1
2. TMP diphosphorylase;thiamine-phosphate diphosphorylase;thiamine monophosphate pyrophosphorylase;thiamine phosphate synthase, EC 2.5.1.3
   4-amino-2-methyl-5-(diphosphooxymethyl)pyrimidine + H+ + 4-methyl-5-(2-phosphooxyethyl)thiazole => diphosphate + thiamine phosphate  (system)
   Genes: WP_040380413.1

thiamine diphosphate biosynthesis III (Staphylococcus)
1. thiamine pyrophosphokinase, EC 2.7.6.2
   ATP + thiamine => AMP + H+ + thiamine diphosphate  (system)
   Genes: WP_008716406.1

thiamine diphosphate biosynthesis IV (eukaryotes)
1. thiamine pyrophosphokinase, EC 2.7.6.2
   ATP + thiamine => AMP + H+ + thiamine diphosphate  (system)
   Genes: WP_008716406.1
2. TMP diphosphorylase;thiamine-phosphate diphosphorylase;thiamine monophosphate pyrophosphorylase;thiamine phosphate synthase, EC 2.5.1.3
   4-amino-2-methyl-5-(diphosphooxymethyl)pyrimidine + H+ + 4-methyl-5-(2-phosphooxyethyl)thiazole => diphosphate + thiamine phosphate  (system)
   Genes: WP_040380413.1

thiamine salvage III
1. thiamine pyrophosphokinase, EC 2.7.6.2
   ATP + thiamine => AMP + H+ + thiamine diphosphate  (system)
   Genes: WP_008716406.1

L-phenylalanine biosynthesis III (cytosolic, plants)
1. prephenate dehydratase, EC 4.2.1.51
   prephenate + H+ <=> CO2 + 3-phenyl-2-oxopropanoate + H2O  (system)
   Genes: WP_040382105.1

D-galactosamine and N-acetyl-D-galactosamine degradation
1. tagatose-1,6-bisphosphate aldolase;D-tagatose-1,6-bisphosphate aldolase;D-tagatose-1,6-diphosphate aldolase, EC 4.1.2.40
   D-tagatofuranose 1,6-bisphosphate => glycerone phosphate + D-glyceraldehyde 3-phosphate  (system)
   Genes: WP_008717300.1 or WP_008720868.1 or WP_008721138.1 or WP_008726220.1 or WP_040381211.1

N-acetyl-D-galactosamine degradation
1. tagatose-1,6-bisphosphate aldolase;D-tagatose-1,6-bisphosphate aldolase;D-tagatose-1,6-diphosphate aldolase, EC 4.1.2.40
   D-tagatofuranose 1,6-bisphosphate => glycerone phosphate + D-glyceraldehyde 3-phosphate  (system)
   Genes: WP_008717300.1 or WP_008720868.1 or WP_008721138.1 or WP_008726220.1 or WP_040381211.1

galactitol degradation
1. tagatose-1,6-bisphosphate aldolase;D-tagatose-1,6-bisphosphate aldolase;D-tagatose-1,6-diphosphate aldolase, EC 4.1.2.40
   D-tagatofuranose 1,6-bisphosphate => glycerone phosphate + D-glyceraldehyde 3-phosphate  (system)
   Genes: WP_008717300.1 or WP_008720868.1 or WP_008721138.1 or WP_008726220.1 or WP_040381211.1

lactose and galactose degradation I
1. tagatose-1,6-bisphosphate aldolase;D-tagatose-1,6-bisphosphate aldolase;D-tagatose-1,6-diphosphate aldolase, EC 4.1.2.40
   D-tagatofuranose 1,6-bisphosphate => glycerone phosphate + D-glyceraldehyde 3-phosphate  (system)
   Genes: WP_008717300.1 or WP_008720868.1 or WP_008721138.1 or WP_008726220.1 or WP_040381211.1

UDP-alpha-D-glucose biosynthesis I
1. phosphoglucomutase;alpha-phosphoglucomutase, EC 5.4.2.2
   alpha-D-glucopyranose 1-phosphate <=> D-glucose-6-phosphate  (system)
   Genes: WP_008726195.1 or WP_040382760.1

chitin biosynthesis
1. phosphoglucomutase;alpha-phosphoglucomutase, EC 5.4.2.2
   alpha-D-glucopyranose 1-phosphate <=> D-glucose-6-phosphate  (system)
   Genes: WP_008726195.1 or WP_040382760.1
2. phosphohexose isomerase;phosphoglucose isomerase;glucose-6-phosphate isomerase;Glucose-6-phosphate isomerase;glucose 6-phosphate isomerase, EC 5.3.1.9
   D-glucose-6-phosphate <=> beta-D-fructofuranose 6-phosphate  (system)
   Genes: WP_040380463.1

glycogen biosynthesis III (from alpha-maltose 1-phosphate)
1. phosphoglucomutase;alpha-phosphoglucomutase, EC 5.4.2.2
   alpha-D-glucopyranose 1-phosphate <=> D-glucose-6-phosphate  (system)
   Genes: WP_008726195.1 or WP_040382760.1

glycogen degradation II
1. phosphoglucomutase;alpha-phosphoglucomutase, EC 5.4.2.2
   alpha-D-glucopyranose 1-phosphate <=> D-glucose-6-phosphate  (system)
   Genes: WP_008726195.1 or WP_040382760.1

starch degradation III
1. phosphoglucomutase;alpha-phosphoglucomutase, EC 5.4.2.2
   alpha-D-glucopyranose 1-phosphate <=> D-glucose-6-phosphate  (system)
   Genes: WP_008726195.1 or WP_040382760.1

starch degradation V
1. phosphoglucomutase;alpha-phosphoglucomutase, EC 5.4.2.2
   alpha-D-glucopyranose 1-phosphate <=> D-glucose-6-phosphate  (system)
   Genes: WP_008726195.1 or WP_040382760.1

L-arginine degradation II (AST pathway)
1. succinylornithine transaminase, EC 2.6.1.81
   2-oxoglutarate + N2-succinyl-L-ornithine <=> N2-succinyl-L-glutamate 5-semialdehyde + L-glutamate  (system)
   Genes: WP_008721417.1

cardiolipin biosynthesis II
1. CDP-diacylglycerol glycerol-3-phosphate 3-phosphatidyltransferase;phosphatidylglycerophosphate synthase;CDP-diacylglycerol--glycerol-3-phosphate 3-phosphatidyltransferase;phosphatidylglycerolphosphate synthase, EC 2.7.8.5
   CDP-DAG + sn-glycerol 3-phosphate => CMP + 1-(3-sn-phosphatidyl)-sn-glycerol 3-phosphate + H+  (system)
   Genes: WP_008725482.1

cardiolipin biosynthesis III
1. CDP-diacylglycerol glycerol-3-phosphate 3-phosphatidyltransferase;phosphatidylglycerophosphate synthase;CDP-diacylglycerol--glycerol-3-phosphate 3-phosphatidyltransferase;phosphatidylglycerolphosphate synthase, EC 2.7.8.5
   CDP-DAG + sn-glycerol 3-phosphate => CMP + 1-(3-sn-phosphatidyl)-sn-glycerol 3-phosphate + H+  (system)
   Genes: WP_008725482.1

phosphatidylglycerol biosynthesis I (plastidic)
1. CDP-diacylglycerol glycerol-3-phosphate 3-phosphatidyltransferase;phosphatidylglycerophosphate synthase;CDP-diacylglycerol--glycerol-3-phosphate 3-phosphatidyltransferase;phosphatidylglycerolphosphate synthase, EC 2.7.8.5
   CDP-DAG + sn-glycerol 3-phosphate => CMP + 1-(3-sn-phosphatidyl)-sn-glycerol 3-phosphate + H+  (system)
   Genes: WP_008725482.1

phosphatidylglycerol biosynthesis II (non-plastidic)
1. CDP-diacylglycerol glycerol-3-phosphate 3-phosphatidyltransferase;phosphatidylglycerophosphate synthase;CDP-diacylglycerol--glycerol-3-phosphate 3-phosphatidyltransferase;phosphatidylglycerolphosphate synthase, EC 2.7.8.5
   CDP-DAG + sn-glycerol 3-phosphate => CMP + 1-(3-sn-phosphatidyl)-sn-glycerol 3-phosphate + H+  (system)
   Genes: WP_008725482.1

sulfoacetaldehyde degradation I
1. phosphate acetyltransferase;phosphotransacetylase, EC 2.3.1.8
   acetyl-CoA + phosphate <=> acetyl phosphate + coenzyme A  (system)
   Genes: WP_008717090.1 or WP_008717469.1 or WP_008726001.1

sulfolactate degradation II
1. phosphate acetyltransferase;phosphotransacetylase, EC 2.3.1.8
   acetyl-CoA + phosphate <=> acetyl phosphate + coenzyme A  (system)
   Genes: WP_008717090.1 or WP_008717469.1 or WP_008726001.1

1,5-anhydrofructose degradation
1. phosphohexose isomerase;phosphoglucose isomerase;glucose-6-phosphate isomerase;Glucose-6-phosphate isomerase;glucose 6-phosphate isomerase, EC 5.3.1.9
   D-glucose-6-phosphate <=> beta-D-fructofuranose 6-phosphate  (system)
   Genes: WP_040380463.1

D-sorbitol biosynthesis I
1. phosphohexose isomerase;phosphoglucose isomerase;glucose-6-phosphate isomerase;Glucose-6-phosphate isomerase;glucose 6-phosphate isomerase, EC 5.3.1.9
   D-glucose-6-phosphate <=> beta-D-fructofuranose 6-phosphate  (system)
   Genes: WP_040380463.1

sucrose biosynthesis III
1. phosphohexose isomerase;phosphoglucose isomerase;glucose-6-phosphate isomerase;Glucose-6-phosphate isomerase;glucose 6-phosphate isomerase, EC 5.3.1.9
   D-glucose-6-phosphate <=> beta-D-fructofuranose 6-phosphate  (system)
   Genes: WP_040380463.1

coenzyme A biosynthesis II (eukaryotic)
1. phosphopantothenoylcysteine decarboxylase;4'-phosphopantothenoylcysteine decarboxylase, EC 4.1.1.36
   H+ + (R)-4'-phosphopantothenoyl-L-cysteine => CO2 + 4'-phosphopantetheine  (system)
   Genes: WP_040382312.1
2. 4'-phosphopantetheine adenylyltransferase;pantetheine-phosphate adenylyltransferase;4'-phosphopantotheine adenylyltransferase, EC 2.7.7.3
   ATP + 4'-phosphopantetheine + H+ => 3'-dephospho-CoA + diphosphate  (system)
   Genes: WP_008725522.1

L-arginine degradation I (arginase pathway)
1. ornithine aminotransferase;ornithine delta-transaminase;ornithine delta-aminotransferase;ornithine-delta-aminotransferase, EC 2.6.1.13
   2-oxoglutarate + L-ornithine <=> L-glutamate + L-glutamate-5-semialdehyde  (system)
   Genes: WP_008721417.1

tetrapyrrole biosynthesis II (from glycine)
1. porphobilinogen deaminase;hydroxymethylbilane synthase, EC 2.5.1.61
   4 porphobilinogen + H2O => 4 ammonium + preuroporphyrinogen  (system)
   Genes: WP_008725934.1

2'-deoxymugineic acid phytosiderophore biosynthesis
1. methionine adenosyltransferase;S-adenosylmethionine synthetase;S-adenosylmethionine synthase, EC 2.5.1.6
   ATP + L-methionine + H2O => diphosphate + phosphate + S-Adenosyl-L-methionine  (system)
   Genes: WP_008723152.1

L-methionine degradation I (to L-homocysteine)
1. methionine adenosyltransferase;S-adenosylmethionine synthetase;S-adenosylmethionine synthase, EC 2.5.1.6
   ATP + L-methionine + H2O => diphosphate + phosphate + S-Adenosyl-L-methionine  (system)
   Genes: WP_008723152.1

S-adenosyl-L-methionine biosynthesis
1. methionine adenosyltransferase;S-adenosylmethionine synthetase;S-adenosylmethionine synthase, EC 2.5.1.6
   ATP + L-methionine + H2O => diphosphate + phosphate + S-Adenosyl-L-methionine  (system)
   Genes: WP_008723152.1

S-adenosyl-L-methionine cycle II
1. methionine adenosyltransferase;S-adenosylmethionine synthetase;S-adenosylmethionine synthase, EC 2.5.1.6
   ATP + L-methionine + H2O => diphosphate + phosphate + S-Adenosyl-L-methionine  (system)
   Genes: WP_008723152.1

ethylene biosynthesis I (plants)
1. methionine adenosyltransferase;S-adenosylmethionine synthetase;S-adenosylmethionine synthase, EC 2.5.1.6
   ATP + L-methionine + H2O => diphosphate + phosphate + S-Adenosyl-L-methionine  (system)
   Genes: WP_008723152.1

NAD salvage pathway II (PNC IV cycle)
1. NMN amidohydrolase, EC 3.5.1.42
   beta-nicotinamide D-ribonucleotide + H2O => ammonium + beta-nicotinate D-ribonucleotide  (system)
   Genes: WP_008725484.1
2. nicotinate mononucleotide adenylyltransferase;nicotinate-mononucleotide adenylyltransferase;nicotinamide mononucleotide adenylyltransferase;nicotinate nucleotide adenylyltransferase, EC 2.7.7.18
   ATP + beta-nicotinate D-ribonucleotide + H+ => nicotinate adenine dinucleotide + diphosphate  (system)
   Genes: WP_008725626.1

nicotine degradation III (VPP pathway)
1. nicotine dehydrogenase, EC 1.5.99.4
   an oxidized electron carrier + (S)-nicotine + H2O => (S)-6-hydroxynicotine + A(H2)  (system)
   Genes: WP_008717513.1 or WP_008720134.1

aliphatic glucosinolate biosynthesis, side chain elongation cycle
1. 2-oxo-6-methylthiohexanoate aminotransferase
   Amino-Acids-20 + 6-(methylsulfanyl)-2-oxohexanoate <=> 2-Oxo-carboxylates + L-dihomomethionine  (system)
   Genes: WP_008724416.1

NAD biosynthesis from 2-amino-3-carboxymuconate semialdehyde
1. nicotinate mononucleotide adenylyltransferase;nicotinate-mononucleotide adenylyltransferase;nicotinamide mononucleotide adenylyltransferase;nicotinate nucleotide adenylyltransferase, EC 2.7.7.18
   ATP + beta-nicotinate D-ribonucleotide + H+ => nicotinate adenine dinucleotide + diphosphate  (system)
   Genes: WP_008725626.1

NAD de novo biosynthesis I (from aspartate)
1. nicotinate mononucleotide adenylyltransferase;nicotinate-mononucleotide adenylyltransferase;nicotinamide mononucleotide adenylyltransferase;nicotinate nucleotide adenylyltransferase, EC 2.7.7.18
   ATP + beta-nicotinate D-ribonucleotide + H+ => nicotinate adenine dinucleotide + diphosphate  (system)
   Genes: WP_008725626.1

NAD salvage pathway I (PNC VI cycle)
1. nicotinate mononucleotide adenylyltransferase;nicotinate-mononucleotide adenylyltransferase;nicotinamide mononucleotide adenylyltransferase;nicotinate nucleotide adenylyltransferase, EC 2.7.7.18
   ATP + beta-nicotinate D-ribonucleotide + H+ => nicotinate adenine dinucleotide + diphosphate  (system)
   Genes: WP_008725626.1

NAD salvage pathway V (PNC V cycle)
1. nicotinate mononucleotide adenylyltransferase;nicotinate-mononucleotide adenylyltransferase;nicotinamide mononucleotide adenylyltransferase;nicotinate nucleotide adenylyltransferase, EC 2.7.7.18
   ATP + beta-nicotinate D-ribonucleotide + H+ => nicotinate adenine dinucleotide + diphosphate  (system)
   Genes: WP_008725626.1

pyridine nucleotide cycling (plants)
1. nicotinate mononucleotide adenylyltransferase;nicotinate-mononucleotide adenylyltransferase;nicotinamide mononucleotide adenylyltransferase;nicotinate nucleotide adenylyltransferase, EC 2.7.7.18
   ATP + beta-nicotinate D-ribonucleotide + H+ => nicotinate adenine dinucleotide + diphosphate  (system)
   Genes: WP_008725626.1

NAD/NADH phosphorylation and dephosphorylation
1. NADH kinase, EC 2.7.1.86
   ATP + NADH => ADP + NADPH + H+  (system)
   Genes: WP_008718050.1
2. NAD kinase;NAD(+) kinase, EC 2.7.1.23
   ATP + NAD+ => ADP + NADP+ + H+  (system)
   Genes: WP_008718050.1

NAD/NADP-NADH/NADPH mitochondrial interconversion (yeast)
1. NADH kinase, EC 2.7.1.86
   ATP + NADH => ADP + NADPH + H+  (system)
   Genes: WP_008718050.1
2. NAD kinase;NAD(+) kinase, EC 2.7.1.23
   ATP + NAD+ => ADP + NADP+ + H+  (system)
   Genes: WP_008718050.1

NAD phosphorylation and dephosphorylation
1. NAD kinase;NAD(+) kinase, EC 2.7.1.23
   ATP + NAD+ => ADP + NADP+ + H+  (system)
   Genes: WP_008718050.1

NAD phosphorylation and transhydrogenation
1. NAD kinase;NAD(+) kinase, EC 2.7.1.23
   ATP + NAD+ => ADP + NADP+ + H+  (system)
   Genes: WP_008718050.1

creatinine degradation II
1. N-carbamoylsarcosine amidohydrolase, EC 3.5.1.59
   N-carbamoylsarcosine + 2 H+ + H2O => ammonium + CO2 + sarcosine  (system)
   Genes: WP_008716878.1

peptidoglycan maturation (meso-diaminopimelate containing)
1. peptidoglycan DD-transpeptidase, EC 3.4.16.4
   CPD-17927 + CPD-17931 => a nascent peptidoglycan with D,D cross-links (meso-diaminopimelate containing) + D-alanine  (system)
   Genes: WP_008720626.1
2. D-alanyl-D-alanine carboxypeptidase;peptidoglycan DD-carboxypeptidase, EC 3.4.16.4
   CPD-17927 + H2O => CPD-17926 + D-alanine  (system)
   Genes: WP_008720626.1 or WP_008725939.1 or WP_040380479.1 or WP_040381322.1 or WP_040381364.1 or WP_150846398.1

S-methyl-5'-thioadenosine degradation I
1. 5'-methylthioadenosine nucleosidase;MTA nucleosidase, EC 3.2.2.16
   S-methyl-5'-thioadenosine + H2O => adenine + 5-(methylsulfanyl)-alpha-D-ribose  (system)
   Genes: WP_008720723.1

S-methyl-5'-thioadenosine degradation IV
1. 5'-methylthioadenosine nucleosidase;MTA nucleosidase, EC 3.2.2.16
   S-methyl-5'-thioadenosine + H2O => adenine + 5-(methylsulfanyl)-alpha-D-ribose  (system)
   Genes: WP_008720723.1

formaldehyde oxidation VII (THF pathway)
1. NADP-dependent methylene tetrahydrofolate dehydrogenase;NADP+-dependent methylenetetrahydrofolate dehydrogenase;NADP-dependent methylenetetrahydrofolate dehydrogenase;5,10-methylenetetrahydrofolate:NADP+ oxidoreductase, EC 1.5.1.5
   (-)CH2H4folate + NADP+ <=> 5-10-METHENYL-THF-GLU-N + NADPH  (system)
   Genes: WP_008718769.1
2. methenyl tetrahydrofolate cyclohydrolase;methenyltetrahydrofolate cyclohydrolase;5,10-methenyltetrahydrofolate 5-hydrolase (decyclizing);5,10-methenyl-tetrahydropteroyl-[gamma-Glu] 5-hydrolase (decyclizing), EC 3.5.4.9
   5-10-METHENYL-THF-GLU-N + H2O <=> FORMYL-THF-GLU-N + H+  (system)
   Genes: WP_008718769.1 or WP_008718771.1

L-histidine degradation III
1. methenyl tetrahydrofolate cyclohydrolase;methenyltetrahydrofolate cyclohydrolase;5,10-methenyltetrahydrofolate 5-hydrolase (decyclizing);5,10-methenyl-tetrahydropteroyl-[gamma-Glu] 5-hydrolase (decyclizing), EC 3.5.4.9
   5-10-METHENYL-THF-GLU-N + H2O <=> FORMYL-THF-GLU-N + H+  (system)
   Genes: WP_008718769.1 or WP_008718771.1

3-hydroxy-L-homotyrosine biosynthesis
1. 2-(4-hydroxybenzyl)-malate synthase
   acetyl-CoA + 3-(4-hydroxyphenyl)pyruvate + H2O => coenzyme A + 2-(4-hydroxybenzyl)-malate + H+  (system)
   Genes: WP_008720005.1
   Evidence: PMID 22998630

hyaluronan degradation
1. unsaturated hyaluronan disaccharide hydrolase, EC 3.2.1.179, 3.2.1.180
   3-(4-deoxy-beta-D-gluc-4-enuronosyl)-N-acetyl-D-glucosamine + H2O => 4-deoxy-L-threo-hex-4-enopyranuronate + N-Acetyl-D-glucosamine  (system)
   Genes: WP_008722620.1 or WP_008722955.1
   Evidence: PMID 16630576, 10441389, 15148314, 4730325